# Ubiquinone and other terpenoid-quinone biosynthesis - Chlamydia trachomatis L2b/LST
KEGG pathway ctrl00130
Organism: Chlamydia trachomatis L2b/LST (Prokaryotes > Bacteria > Chlamydiota > Chlamydia)
Derived from the reference map by orthology, which does not show that the pathway is active here.
Class: Metabolism > Metabolism of cofactors and vitamins

Reactions:
- 4-Hydroxybenzoate + all-trans-Polyprenyl diphosphate => 4-Hydroxy-3-polyprenylbenzoate. all-trans-Polyprenyl diphosphate + 4-Hydroxybenzoate <=> 4-Hydroxy-3-polyprenylbenzoate + Diphosphate (R05000, EC 2.5.1.39). Catalysed by 4-hydroxybenzoate polyprenyltransferase: L2BLST_00222.
- 2-Methoxy-6-all-trans-polyprenyl-1,4-benzoquinol => 5-Methoxy-2-methyl-3-(all-trans-polyprenyl)benzene-1,4-diol. S-Adenosyl-L-methionine + 2-Methoxy-6-all-trans-polyprenyl-1,4-benzoquinol <=> S-Adenosyl-L-homocysteine + 5-Methoxy-2-methyl-3-(all-trans-polyprenyl)benzene-1,4-diol (R09737, EC 2.1.1.201). Catalysed by demethylmenaquinone methyltransferase / 2-methoxy-6-polyprenyl-1,4-benzoquinol methylase: L2BLST_00446.
- Demethylmenaquinol => Menaquinol. Demethylmenaquinol + S-Adenosyl-L-methionine <=> Menaquinol + S-Adenosyl-L-homocysteine (R09736, EC 2.1.1.163). Catalysed by demethylmenaquinone methyltransferase / 2-methoxy-6-polyprenyl-1,4-benzoquinol methylase: L2BLST_00446.
- 4-Hydroxy-3-polyprenylbenzoate => 2-Polyprenylphenol. 2-Polyprenylphenol + CO2 <=> 4-Hydroxy-3-polyprenylbenzoate (R04985, EC 4.1.1.98). Catalysed by flavin prenyltransferase: L2BLST_00223.
- 3-[(1-Carboxyvinyl)oxy]benzoate => 6-Amino-6-deoxyfutalosine. S-Adenosyl-L-methionine + 3-[(1-Carboxyvinyl)oxy]benzoate + H2O <=> 6-Amino-6-deoxyfutalosine + L-Methionine + HCO3- (R10667, EC 2.5.1.120). Catalysed by aminodeoxyfutalosine synthase: L2BLST_00444.
- Dehypoxanthine futalosine => Cyclic dehypoxanthine futalosine. Dehypoxanthine futalosine + S-Adenosyl-L-methionine <=> Cyclic dehypoxanthine futalosine + 5'-Deoxyadenosine + L-Methionine (R08588, EC 1.21.98.1). Catalysed by cyclic dehypoxanthinyl futalosine synthase: L2BLST_00815.
- 2-Polyprenyl-6-methoxy-1,4-benzoquinone + S-Adenosyl-L-methionine <=> 2-Polyprenyl-3-methyl-6-methoxy-1,4-benzoquinone + S-Adenosyl-L-homocysteine (R08774). Catalysed by demethylmenaquinone methyltransferase / 2-methoxy-6-polyprenyl-1,4-benzoquinol methylase: L2BLST_00446.
